One subsystem of Lahtvee2016 - Automatically generated model for S. cerevisiae - osmo400_1 (BioModels MODEL1511100012), a genome-scale metabolic model of Saccharomyces cerevisiae: 10 reactions.

1. Farnesene synthase
   2-trans,6-trans-farnesyl diphosphate => diphosphate + beta-farnesene  (cytosol)

2. 3-hydroxy-3-methylglutaryl-coenzyme A reductase 1, EC 1.1.1.34
   2 NADH + (S)-3-hydroxy-3-methylglutaryl-CoA => 2 NAD(+) + CoA + (R)-mevalonate  (cytosol)

3. Acetaldehyde dehydrogenase (acetylating)
   NAD(+) + CoA + acetaldehyde => NADH + acetyl-CoA  (cytosol)

4. phosphotransacetylase
   CoA + acetyl phosphate <=> acetyl-CoA + phosphate  (cytosol)

5. Farnesene synthesis (NADH)
   9 ATP + 6 NADH + 9 acetyl-CoA + 3 H2O => 9 ADP + 6 NAD(+) + 9 CoA + 3 CO2 + 3 phosphate + 3 diphosphate + beta-farnesene  (cytosol)

6. Farnesene synthesis (NADPH)
   9 ATP + 6 NADPH + 9 acetyl-CoA + 3 H2O => 9 ADP + 6 NADP(+) + 9 CoA + 3 CO2 + 3 phosphate + 3 diphosphate + beta-farnesene  (cytosol)

7. phosphoketolase
   D-xylulose 5-phosphate + phosphate => D-glyceraldehyde 3-phosphate + H2O + acetyl phosphate  (cytosol)

8. diphosphate-fructose-6-phosphate 1-phosphotransferase
   beta-D-fructofuranose 6-phosphate + diphosphate => beta-D-fructofuranose 1,6-bisphosphate + phosphate  (cytosol)

9. Second phosphoketolase
   beta-D-fructofuranose 6-phosphate + phosphate => D-erythrose 4-phosphate + H2O + acetyl phosphate  (cytosol)

Boundary reactions, cytosol, leaves the system: beta-farnesene.

Subsystem: For modelling purposes